Tryptophan metabolism in Bifidobacterium pseudocatenulatum DSM 20438
Subsystem of AGORA2 Bifidobacterium pseudocatenulatum DSM 20438, a genome-scale metabolic model of Bifidobacterium pseudocatenulatum DSM 20438, version 2.01. It holds 9 reactions and 8 genes.

1. anthranilate synthase (ANS), EC 4.1.3.27
   chorismate + L-glutamine => anthranilate + L-glutamate + H+ + Pyruvate  (cytosol)
   Genes: 547043.6.peg.1279 or 547043.6.peg.1503
   MetaNetX MNXR32743

2. anthranilate phosphoribosyltransferase (ANPRT), EC 2.4.2.18
   anthranilate + 5-Phospho-alpha-D-ribose 1-diphosphate => Diphosphate + N-(5-Phospho-D-ribosyl)anthranilate  (cytosol)
   Genes: 547043.6.peg.555
   MetaNetX MNXR68365

3. phosphoribosylanthranilate isomerase (PRAI), EC 5.3.1.24
   N-(5-Phospho-D-ribosyl)anthranilate <=> 1-(2-Carboxyphenylamino)-1-deoxy-D-ribulose 5-phosphate  (cytosol)
   Genes: 547043.6.peg.55 or 547043.6.peg.662
   MetaNetX MNXR4422

4. indole-3-glycerol-phosphate synthase (IGPS), EC 4.1.1.48
   1-(2-Carboxyphenylamino)-1-deoxy-D-ribulose 5-phosphate + H+ => C-(3-Indolyl)-glycerol 3-phosphate + CO2 + H2O  (cytosol)
   Genes: 547043.6.peg.1278
   MetaNetX MNXR3091

5. tryptophan synthase (indoleglycerol phosphate) (TRPS1), EC 4.2.1.20
   C-(3-Indolyl)-glycerol 3-phosphate + L-serine => Glyceraldehyde 3-phosphate + H2O + L-tryptophan  (cytosol)
   Genes: 547043.6.peg.1277 or 547043.6.peg.1278
   MetaNetX MNXR7565

6. tryptophan transaminase (TRPTA), EC 2.6.1.27
   2-Oxoglutarate + L-tryptophan <=> L-glutamate + Indolepyruvate  (cytosol)
   Genes: 547043.8.peg.667

7. tryptophan synthase (indoleglycerol phosphate) (TRPS3), EC 4.1.2.8, 4.2.1.20
   C-(3-Indolyl)-glycerol 3-phosphate => Glyceraldehyde 3-phosphate + Indole  (cytosol)
   Genes: 547043.6.peg.1277 or 547043.6.peg.1278

8. tryptophan synthase (indole) (TRPS2), EC 4.2.1.122, 4.2.1.20
   Indole + L-serine => H2O + L-tryptophan  (cytosol)
   Genes: 547043.6.peg.1277 or 547043.6.peg.1278

9. anthranilate synthase 2 (ANS2), EC 4.1.3.27
   chorismate + Ammonium => anthranilate + H2O + H+ + Pyruvate  (cytosol)
   Genes: 547043.6.peg.1279 or 547043.6.peg.1503
   MetaNetX MNXR81688